A KEGG organism pathway
Organism: Mycobacterium tuberculosis BT1 (Prokaryotes > Bacteria > Actinomycetota > Mycobacterium)
The steps and any description are KEGG's general ones. This genome's genes are matched to them by orthology.

## Reactions
* Dolichyl phosphate D-mannose + [Protein]-L-serine <=> Dolichyl phosphate + G13027 (R07620, EC 2.4.1.109). Catalysed by dolichyl-phosphate-mannose-protein mannosyltransferase: HKBT1_1054.

The pathway described above: Other types of O-glycan biosynthesis - Mycobacterium tuberculosis BT1
KEGG pathway mtut00514
Class: Metabolism > Glycan biosynthesis and metabolism

O-linked glycosylation is the attachment of monosaccharides to the hydroxyl groups of amino acids, mostly serine and threonine, and is found in eukaryotes, archaea and bacteria. O-glycans exhibit diverse types of modifications where the innermost monosaccharide is N-acetylgalactosamine (map00512), mannose in mammals (map00515), and others (this map) including N-acetylglucosamine, fucose, glucose, galactose, mannose in yeast and arabinose in plants.
